Transport, extracellular in Lachnoclostridium nov ERR171281 (part 2 of 2)
Subsystem of AGORA2 Lachnoclostridium nov ERR171281, a genome-scale metabolic model of Lachnoclostridium nov ERR171281, version 2.01. It holds 169 reactions and 210 genes.
Reactions are grouped by the subsystem they have in other AGORA2 strains.

83. Glycerol Transport via Channel
   Glycerol [cytoplasm] <=> Glycerol [extracellular]
   Genes: ERR171281.contigs.RAST.CDS.3201
   MetaNetX MNXR100343

84. Glycyl-L-glutamine transport via ABC system
   ATP [cytoplasm] + Glycyl-L-glutamine [extracellular] + H2O [cytoplasm] => ADP [cytoplasm] + Glycyl-L-glutamine [cytoplasm] + H+ [cytoplasm] + phosphate [cytoplasm]
   Genes: ERR171281.contigs.RAST.CDS.4153 or ERR171281.contigs.RAST.CDS.5085 or ERR171281.contigs.RAST.CDS.2305 or ERR171281.contigs.RAST.CDS.3261 or ERR171281.contigs.RAST.CDS.2296 or ERR171281.contigs.RAST.CDS.3738 or ERR171281.contigs.RAST.CDS.4155 or ERR171281.contigs.RAST.CDS.2298 or ERR171281.contigs.RAST.CDS.2303 or ERR171281.contigs.RAST.CDS.5083 or ERR171281.contigs.RAST.CDS.2297 or ERR171281.contigs.RAST.CDS.5086 or ERR171281.contigs.RAST.CDS.3737 or ERR171281.contigs.RAST.CDS.2304 or ERR171281.contigs.RAST.CDS.3260 or ERR171281.contigs.RAST.CDS.4154 or ERR171281.contigs.RAST.CDS.2350 or ERR171281.contigs.RAST.CDS.3257 or ERR171281.contigs.RAST.CDS.2300 or ERR171281.contigs.RAST.CDS.2301 or ERR171281.contigs.RAST.CDS.5087 or ERR171281.contigs.RAST.CDS.4157 or ERR171281.contigs.RAST.CDS.1450 or ERR171281.contigs.RAST.CDS.3734
   MetaNetX MNXR66739

85. Glycyl-L-glutamate transport via ABC system
   ATP [cytoplasm] + Glycyl-L-glutamate [extracellular] + H2O [cytoplasm] => ADP [cytoplasm] + Glycyl-L-glutamate [cytoplasm] + H+ [cytoplasm] + phosphate [cytoplasm]
   Genes: ERR171281.contigs.RAST.CDS.2296 or ERR171281.contigs.RAST.CDS.3261 or ERR171281.contigs.RAST.CDS.3738 or ERR171281.contigs.RAST.CDS.2305 or ERR171281.contigs.RAST.CDS.5085 or ERR171281.contigs.RAST.CDS.4153 or ERR171281.contigs.RAST.CDS.4155 or ERR171281.contigs.RAST.CDS.5083 or ERR171281.contigs.RAST.CDS.2298 or ERR171281.contigs.RAST.CDS.2303 or ERR171281.contigs.RAST.CDS.3260 or ERR171281.contigs.RAST.CDS.2304 or ERR171281.contigs.RAST.CDS.4154 or ERR171281.contigs.RAST.CDS.2297 or ERR171281.contigs.RAST.CDS.3737 or ERR171281.contigs.RAST.CDS.5086 or ERR171281.contigs.RAST.CDS.3257 or ERR171281.contigs.RAST.CDS.2350 or ERR171281.contigs.RAST.CDS.5087 or ERR171281.contigs.RAST.CDS.4157 or ERR171281.contigs.RAST.CDS.2301 or ERR171281.contigs.RAST.CDS.2300 or ERR171281.contigs.RAST.CDS.1450 or ERR171281.contigs.RAST.CDS.3734
   MetaNetX MNXR66729

86. Transport of Glycylleucine by the Apical Pept1 Amino Acid Transporters
   Glycylleucine [extracellular] + H+ [extracellular] => Glycylleucine [cytoplasm] + H+ [cytoplasm]
   Genes: ERR171281.contigs.RAST.CDS.2296 or ERR171281.contigs.RAST.CDS.3261 or ERR171281.contigs.RAST.CDS.3738 or ERR171281.contigs.RAST.CDS.2305 or ERR171281.contigs.RAST.CDS.5085 or ERR171281.contigs.RAST.CDS.4153 or ERR171281.contigs.RAST.CDS.2298 or ERR171281.contigs.RAST.CDS.2303 or ERR171281.contigs.RAST.CDS.5083 or ERR171281.contigs.RAST.CDS.4155 or ERR171281.contigs.RAST.CDS.5086 or ERR171281.contigs.RAST.CDS.3737 or ERR171281.contigs.RAST.CDS.2297 or ERR171281.contigs.RAST.CDS.4154 or ERR171281.contigs.RAST.CDS.3260 or ERR171281.contigs.RAST.CDS.2304 or ERR171281.contigs.RAST.CDS.2350 or ERR171281.contigs.RAST.CDS.3257 or ERR171281.contigs.RAST.CDS.2301 or ERR171281.contigs.RAST.CDS.2300 or ERR171281.contigs.RAST.CDS.5087 or ERR171281.contigs.RAST.CDS.4157 or ERR171281.contigs.RAST.CDS.3734 or ERR171281.contigs.RAST.CDS.1450
   MetaNetX MNXR100350

87. Glycyl-L-methionine transport via ABC system
   ATP [cytoplasm] + Glycyl-L-methionine [extracellular] + H2O [cytoplasm] => ADP [cytoplasm] + Glycyl-L-methionine [cytoplasm] + H+ [cytoplasm] + phosphate [cytoplasm]
   Genes: ERR171281.contigs.RAST.CDS.2296 or ERR171281.contigs.RAST.CDS.3261 or ERR171281.contigs.RAST.CDS.3738 or ERR171281.contigs.RAST.CDS.2305 or ERR171281.contigs.RAST.CDS.5085 or ERR171281.contigs.RAST.CDS.4153 or ERR171281.contigs.RAST.CDS.4155 or ERR171281.contigs.RAST.CDS.5083 or ERR171281.contigs.RAST.CDS.2303 or ERR171281.contigs.RAST.CDS.2298 or ERR171281.contigs.RAST.CDS.2297 or ERR171281.contigs.RAST.CDS.3737 or ERR171281.contigs.RAST.CDS.5086 or ERR171281.contigs.RAST.CDS.3260 or ERR171281.contigs.RAST.CDS.2304 or ERR171281.contigs.RAST.CDS.4154 or ERR171281.contigs.RAST.CDS.2350 or ERR171281.contigs.RAST.CDS.3257 or ERR171281.contigs.RAST.CDS.1450 or ERR171281.contigs.RAST.CDS.3734 or ERR171281.contigs.RAST.CDS.2301 or ERR171281.contigs.RAST.CDS.2300 or ERR171281.contigs.RAST.CDS.5087 or ERR171281.contigs.RAST.CDS.4157
   MetaNetX MNXR66730

88. Glycyl-L-phenylalanine transport via ABC system
   ATP [cytoplasm] + Glycylphenylalanine [extracellular] + H2O [cytoplasm] => ADP [cytoplasm] + Glycylphenylalanine [cytoplasm] + H+ [cytoplasm] + phosphate [cytoplasm]
   Genes: ERR171281.contigs.RAST.CDS.2305 or ERR171281.contigs.RAST.CDS.3738 or ERR171281.contigs.RAST.CDS.2296 or ERR171281.contigs.RAST.CDS.3261 or ERR171281.contigs.RAST.CDS.5085 or ERR171281.contigs.RAST.CDS.4153 or ERR171281.contigs.RAST.CDS.5083 or ERR171281.contigs.RAST.CDS.2303 or ERR171281.contigs.RAST.CDS.2298 or ERR171281.contigs.RAST.CDS.4155 or ERR171281.contigs.RAST.CDS.5086 or ERR171281.contigs.RAST.CDS.3737 or ERR171281.contigs.RAST.CDS.2297 or ERR171281.contigs.RAST.CDS.4154 or ERR171281.contigs.RAST.CDS.2304 or ERR171281.contigs.RAST.CDS.3260 or ERR171281.contigs.RAST.CDS.3257 or ERR171281.contigs.RAST.CDS.2350 or ERR171281.contigs.RAST.CDS.1450 or ERR171281.contigs.RAST.CDS.3734 or ERR171281.contigs.RAST.CDS.2300 or ERR171281.contigs.RAST.CDS.2301 or ERR171281.contigs.RAST.CDS.5087 or ERR171281.contigs.RAST.CDS.4157
   MetaNetX MNXR29610

89. Glycyl-L-proline transport via ABC system
   ATP [cytoplasm] + Glycylproline [extracellular] + H2O [cytoplasm] => ADP [cytoplasm] + Glycylproline [cytoplasm] + H+ [cytoplasm] + phosphate [cytoplasm]
   Genes: ERR171281.contigs.RAST.CDS.5085 or ERR171281.contigs.RAST.CDS.4153 or ERR171281.contigs.RAST.CDS.3738 or ERR171281.contigs.RAST.CDS.3261 or ERR171281.contigs.RAST.CDS.2296 or ERR171281.contigs.RAST.CDS.2305 or ERR171281.contigs.RAST.CDS.4155 or ERR171281.contigs.RAST.CDS.5083 or ERR171281.contigs.RAST.CDS.2298 or ERR171281.contigs.RAST.CDS.2303 or ERR171281.contigs.RAST.CDS.4154 or ERR171281.contigs.RAST.CDS.3260 or ERR171281.contigs.RAST.CDS.2304 or ERR171281.contigs.RAST.CDS.3737 or ERR171281.contigs.RAST.CDS.5086 or ERR171281.contigs.RAST.CDS.2297 or ERR171281.contigs.RAST.CDS.3257 or ERR171281.contigs.RAST.CDS.2350 or ERR171281.contigs.RAST.CDS.3734 or ERR171281.contigs.RAST.CDS.1450 or ERR171281.contigs.RAST.CDS.4157 or ERR171281.contigs.RAST.CDS.5087 or ERR171281.contigs.RAST.CDS.2301 or ERR171281.contigs.RAST.CDS.2300
   MetaNetX MNXR27780

90. Glycyl-L-tyrosine transport via ABC system
   ATP [cytoplasm] + Glycyl-L-tyrosine [extracellular] + H2O [cytoplasm] => ADP [cytoplasm] + Glycyl-L-tyrosine [cytoplasm] + H+ [cytoplasm] + phosphate [cytoplasm]
   Genes: ERR171281.contigs.RAST.CDS.3261 or ERR171281.contigs.RAST.CDS.2296 or ERR171281.contigs.RAST.CDS.3738 or ERR171281.contigs.RAST.CDS.2305 or ERR171281.contigs.RAST.CDS.4153 or ERR171281.contigs.RAST.CDS.5085 or ERR171281.contigs.RAST.CDS.5083 or ERR171281.contigs.RAST.CDS.2303 or ERR171281.contigs.RAST.CDS.2298 or ERR171281.contigs.RAST.CDS.4155 or ERR171281.contigs.RAST.CDS.4154 or ERR171281.contigs.RAST.CDS.2304 or ERR171281.contigs.RAST.CDS.3260 or ERR171281.contigs.RAST.CDS.5086 or ERR171281.contigs.RAST.CDS.3737 or ERR171281.contigs.RAST.CDS.2297 or ERR171281.contigs.RAST.CDS.2350 or ERR171281.contigs.RAST.CDS.3257 or ERR171281.contigs.RAST.CDS.2301 or ERR171281.contigs.RAST.CDS.2300 or ERR171281.contigs.RAST.CDS.5087 or ERR171281.contigs.RAST.CDS.4157 or ERR171281.contigs.RAST.CDS.3734 or ERR171281.contigs.RAST.CDS.1450
   MetaNetX MNXR29611

91. Glycine Reversible Transport via Proton Symport
   Glycine [extracellular] + H+ [extracellular] <=> Glycine [cytoplasm] + H+ [cytoplasm]
   Genes: ERR171281.contigs.RAST.CDS.3418 or ERR171281.contigs.RAST.CDS.4616 or ERR171281.contigs.RAST.CDS.4488
   MetaNetX MNXR100368

92. glycine reversible transport via sodium symport
   Glycine [extracellular] + Sodium [extracellular] <=> Glycine [cytoplasm] + Sodium [cytoplasm]
   Genes: ERR171281.contigs.RAST.CDS.3853
   MetaNetX MNXR2779

93. H2O Transport via Diffusion
   H2O [extracellular] <=> H2O [cytoplasm]
   MetaNetX MNXR98641

94. Heme transport via ABC system, EC 3.6.3.41
   ATP [cytoplasm] + H2O [cytoplasm] + Protoheme [extracellular] => ADP [cytoplasm] + H+ [cytoplasm] + Protoheme [cytoplasm] + phosphate [cytoplasm]
   Genes: (ERR171281.contigs.RAST.CDS.4243 or ERR171281.contigs.RAST.CDS.4709) and ERR171281.contigs.RAST.CDS.4242 and ERR171281.contigs.RAST.CDS.4241
   MetaNetX MNXR76153

95. Mercury (Hg+2) ABC transporter
   ATP [cytoplasm] + H2O [cytoplasm] + Hg2+ [cytoplasm] => ADP [cytoplasm] + H+ [cytoplasm] + Hg2+ [extracellular] + phosphate [cytoplasm]
   Genes: ERR171281.contigs.RAST.CDS.2312 or ERR171281.contigs.RAST.CDS.4601 or ERR171281.contigs.RAST.CDS.2314 or ERR171281.contigs.RAST.CDS.93 or ERR171281.contigs.RAST.CDS.2651 or ERR171281.contigs.RAST.CDS.2315 or ERR171281.contigs.RAST.CDS.3697 or ERR171281.contigs.RAST.CDS.480
   MetaNetX MNXR2956

96. L-histidine transport via ABC system, EC 3.6.3.21
   ATP [cytoplasm] + H2O [cytoplasm] + L-histidine [extracellular] => ADP [cytoplasm] + H+ [cytoplasm] + L-histidine [cytoplasm] + phosphate [cytoplasm]
   Genes: ERR171281.contigs.RAST.CDS.1453
   MetaNetX MNXR2971

97. Hypoxanthine transport irreversible
   Hypoxanthine [extracellular] => Hypoxanthine [cytoplasm]
   Genes: ERR171281.contigs.RAST.CDS.3844

98. L-isoleucine reversible transport via proton symport
   H+ [extracellular] + L-isoleucine [extracellular] <=> H+ [cytoplasm] + L-isoleucine [cytoplasm]
   Genes: ERR171281.contigs.RAST.CDS.1148 or ERR171281.contigs.RAST.CDS.5314 or ERR171281.contigs.RAST.CDS.3833 or ERR171281.contigs.RAST.CDS.4077 or ERR171281.contigs.RAST.CDS.2367
   MetaNetX MNXR3095

99. Inosine Transport in via Proton Symport, Reversible
   H+ [extracellular] + Inosine [extracellular] <=> H+ [cytoplasm] + Inosine [cytoplasm]
   Genes: ERR171281.contigs.RAST.CDS.5462
   MetaNetX MNXR100850

100. Lactose transport via PEP:Pyr PTS, EC 2.8.3.1
   Lactose [extracellular] + Phosphoenolpyruvate [cytoplasm] => Lactose 6-phosphate [cytoplasm] + Pyruvate [cytoplasm]
   Genes: ERR171281.contigs.RAST.CDS.4259 or ERR171281.contigs.RAST.CDS.4258 or ERR171281.contigs.RAST.CDS.4260 or ERR171281.contigs.RAST.CDS.4258 or ERR171281.contigs.RAST.CDS.4259
   MetaNetX MNXR3198

101. L-leucine reversible transport via proton symport
   H+ [extracellular] + L-leucine [extracellular] <=> H+ [cytoplasm] + L-leucine [cytoplasm]
   Genes: ERR171281.contigs.RAST.CDS.5314 or ERR171281.contigs.RAST.CDS.3833 or ERR171281.contigs.RAST.CDS.1148 or ERR171281.contigs.RAST.CDS.2367 or ERR171281.contigs.RAST.CDS.4077
   MetaNetX MNXR3223

102. L-Lactate Reversible Transport via Proton Symport
   H+ [extracellular] + L-lactate [extracellular] <=> H+ [cytoplasm] + L-lactate [cytoplasm]
   Genes: ERR171281.contigs.RAST.CDS.4421
   MetaNetX MNXR101277

103. na1[c]/malate symporter
   L-malate [extracellular] + Sodium [extracellular] <=> L-malate [cytoplasm] + Sodium [cytoplasm]
   Genes: ERR171281.contigs.RAST.CDS.2395
   MetaNetX MNXR27594

104. L-malate reversible transport via proton symport
   H+ [extracellular] + L-malate [extracellular] <=> H+ [cytoplasm] + L-malate [cytoplasm]
   Genes: ERR171281.contigs.RAST.CDS.2395
   MetaNetX MNXR3409

105. maltohexaose transport via ABC system
   ATP [cytoplasm] + H2O [cytoplasm] + Maltohexaose [extracellular] => ADP [cytoplasm] + H+ [cytoplasm] + Maltohexaose [cytoplasm] + phosphate [cytoplasm]
   Genes: ERR171281.contigs.RAST.CDS.3054
   MetaNetX MNXR55687

106. Maltotriose transport via ABC system, EC 3.6.3
   ATP [cytoplasm] + H2O [cytoplasm] + maltotriose [extracellular] => ADP [cytoplasm] + H+ [cytoplasm] + maltotriose [cytoplasm] + phosphate [cytoplasm]
   Genes: unknown genes and ERR171281.contigs.RAST.CDS.3054 and unknown gene
   MetaNetX MNXR55689

107. maltose transport via ABC system, EC 3.6.3.19
   ATP [cytoplasm] + H2O [cytoplasm] + Maltose [extracellular] => ADP [cytoplasm] + H+ [cytoplasm] + Maltose [cytoplasm] + phosphate [cytoplasm]
   Genes: ((ERR171281.contigs.RAST.CDS.3269 or ERR171281.contigs.RAST.CDS.2167) and ERR171281.contigs.RAST.CDS.3268 and ERR171281.contigs.RAST.CDS.3267) or ERR171281.contigs.RAST.CDS.1645 or ERR171281.contigs.RAST.CDS.1653 or (ERR171281.contigs.RAST.CDS.3054 and unknown genes
   MetaNetX MNXR3403

108. maltose transport via PEP:Pyr PTS
   Maltose [extracellular] + Phosphoenolpyruvate [cytoplasm] => Maltose 6-phosphate [cytoplasm] + Pyruvate [cytoplasm]
   Genes: unknown gene and (ERR171281.contigs.RAST.CDS.3232 or ERR171281.contigs.RAST.CDS.4920) and unknown gene and ERR171281.contigs.RAST.CDS.2579
   MetaNetX MNXR3404

109. mannotriose transport via ABC transporter
   ATP [cytoplasm] + H2O [cytoplasm] + mannotriose (beta-1,4) [extracellular] => ADP [cytoplasm] + H+ [cytoplasm] + mannotriose (beta-1,4) [cytoplasm] + phosphate [cytoplasm]

110. D-mannose transport via PEP:Pyr PTS
   D-Mannose [extracellular] + Phosphoenolpyruvate [cytoplasm] => D-Mannose 6-phosphate [cytoplasm] + Pyruvate [cytoplasm]
   Genes: ERR171281.contigs.RAST.CDS.4747 and (ERR171281.contigs.RAST.CDS.3232 or ERR171281.contigs.RAST.CDS.4920) and ERR171281.contigs.RAST.CDS.4747 and ERR171281.contigs.RAST.CDS.2579 and ERR171281.contigs.RAST.CDS.4747
   MetaNetX MNXR3429

111. Melibiose transport in via symport, reversible
   H+ [extracellular] + Melibiose [extracellular] <=> H+ [cytoplasm] + Melibiose [cytoplasm]
   Genes: ERR171281.contigs.RAST.CDS.2135 or ERR171281.contigs.RAST.CDS.3296
   MetaNetX MNXR3479

112. L-methionyl-L-alanine transport via ABC system
   ATP [cytoplasm] + H2O [cytoplasm] + L-methionyl-L-alanine [extracellular] => ADP [cytoplasm] + H+ [cytoplasm] + L-methionyl-L-alanine [cytoplasm] + phosphate [cytoplasm]
   Genes: ERR171281.contigs.RAST.CDS.2305 or ERR171281.contigs.RAST.CDS.3738 or ERR171281.contigs.RAST.CDS.2296 or ERR171281.contigs.RAST.CDS.3261 or ERR171281.contigs.RAST.CDS.5085 or ERR171281.contigs.RAST.CDS.4153 or ERR171281.contigs.RAST.CDS.4155 or ERR171281.contigs.RAST.CDS.5083 or ERR171281.contigs.RAST.CDS.2298 or ERR171281.contigs.RAST.CDS.2303 or ERR171281.contigs.RAST.CDS.2304 or ERR171281.contigs.RAST.CDS.3260 or ERR171281.contigs.RAST.CDS.4154 or ERR171281.contigs.RAST.CDS.2297 or ERR171281.contigs.RAST.CDS.5086 or ERR171281.contigs.RAST.CDS.3737 or ERR171281.contigs.RAST.CDS.2350 or ERR171281.contigs.RAST.CDS.3257 or ERR171281.contigs.RAST.CDS.1450 or ERR171281.contigs.RAST.CDS.3734 or ERR171281.contigs.RAST.CDS.2301 or ERR171281.contigs.RAST.CDS.2300 or ERR171281.contigs.RAST.CDS.4157 or ERR171281.contigs.RAST.CDS.5087
   MetaNetX MNXR79907

113. D-methionine transport via ABC system
   ATP [cytoplasm] + H2O [cytoplasm] + D-Methionine [extracellular] => ADP [cytoplasm] + H+ [cytoplasm] + D-Methionine [cytoplasm] + phosphate [cytoplasm]
   Genes: (ERR171281.contigs.RAST.CDS.2857 or ERR171281.contigs.RAST.CDS.5157) and (ERR171281.contigs.RAST.CDS.2858 or ERR171281.contigs.RAST.CDS.5158) and unknown gene
   MetaNetX MNXR3489

114. L-methionine S-oxide transport via ABC system
   ATP [cytoplasm] + H2O [cytoplasm] + L-Methionine Sulfoxide [extracellular] => ADP [cytoplasm] + H+ [cytoplasm] + L-Methionine Sulfoxide [cytoplasm] + phosphate [cytoplasm]
   Genes: (ERR171281.contigs.RAST.CDS.5158 or ERR171281.contigs.RAST.CDS.2858) and (ERR171281.contigs.RAST.CDS.2857 or ERR171281.contigs.RAST.CDS.5157) and unknown gene
   MetaNetX MNXR3496

115. L-methionine R-oxide transport via ABC system
   ATP [cytoplasm] + H2O [cytoplasm] + L-methionine-R-sulfoxide [extracellular] => ADP [cytoplasm] + H+ [cytoplasm] + L-methionine-R-sulfoxide [cytoplasm] + phosphate [cytoplasm]
   Genes: (ERR171281.contigs.RAST.CDS.2858 or ERR171281.contigs.RAST.CDS.5158) and (ERR171281.contigs.RAST.CDS.2857 or ERR171281.contigs.RAST.CDS.5157) and unknown gene
   MetaNetX MNXR27805

116. L-methionine transport via ABC system
   ATP [cytoplasm] + H2O [cytoplasm] + L-methionine [extracellular] => ADP [cytoplasm] + H+ [cytoplasm] + L-methionine [cytoplasm] + phosphate [cytoplasm]
   Genes: unknown gene and (ERR171281.contigs.RAST.CDS.5158 or ERR171281.contigs.RAST.CDS.2858) and (ERR171281.contigs.RAST.CDS.5157 or ERR171281.contigs.RAST.CDS.2857)
   MetaNetX MNXR3503

117. mannitol transport via PEP:Pyr PTS
   D-Mannitol [extracellular] + Phosphoenolpyruvate [cytoplasm] => D-Mannitol 1-phosphate [cytoplasm] + Pyruvate [cytoplasm]
   Genes: ERR171281.contigs.RAST.CDS.869 and ERR171281.contigs.RAST.CDS.869 and ERR171281.contigs.RAST.CDS.871 and (ERR171281.contigs.RAST.CDS.3232 or ERR171281.contigs.RAST.CDS.4920) and ERR171281.contigs.RAST.CDS.2579
   MetaNetX MNXR38088

118. manganese transport via ABC system, EC 3.6.3.35
   ATP [cytoplasm] + H2O [cytoplasm] + Mn2+ [extracellular] => ADP [cytoplasm] + H+ [cytoplasm] + Mn2+ [cytoplasm] + phosphate [cytoplasm]
   Genes: unknown gene and ERR171281.contigs.RAST.CDS.5336 and ERR171281.contigs.RAST.CDS.5338 and ERR171281.contigs.RAST.CDS.5337
   MetaNetX MNXR19986

119. manganese transport in via proton symport
   H+ [extracellular] + Mn2+ [extracellular] => H+ [cytoplasm] + Mn2+ [cytoplasm]
   Genes: ERR171281.contigs.RAST.CDS.4898
   MetaNetX MNXR69476

120. sodium transport out via proton antiport
   H+ [extracellular] + Sodium [cytoplasm] => H+ [cytoplasm] + Sodium [extracellular]
   Genes: ERR171281.contigs.RAST.CDS.4544 or ERR171281.contigs.RAST.CDS.2802 or ERR171281.contigs.RAST.CDS.5339 or ERR171281.contigs.RAST.CDS.5069 or ERR171281.contigs.RAST.CDS.4489 or ((ERR171281.contigs.RAST.CDS.5069 or ERR171281.contigs.RAST.CDS.4489 or ERR171281.contigs.RAST.CDS.5339 or ERR171281.contigs.RAST.CDS.2802) and ERR171281.contigs.RAST.CDS.4349)

121. Transport of Ammonium ion, EC 3.2.1.18
   Ammonium [extracellular] <=> Ammonium [cytoplasm]
   MetaNetX MNXR82602

122. nickel transport via ABC system, EC 3.6.3.24
   ATP [cytoplasm] + H2O [cytoplasm] + nickel [extracellular] => ADP [cytoplasm] + H+ [cytoplasm] + nickel [cytoplasm] + phosphate [cytoplasm]
   Genes: ERR171281.contigs.RAST.CDS.2392
   MetaNetX MNXR19978

123. nitrite transport in via proton symport, reversible
   H+ [extracellular] + Nitrite [extracellular] <=> H+ [cytoplasm] + Nitrite [cytoplasm]
   Genes: ERR171281.contigs.RAST.CDS.4464 or ERR171281.contigs.RAST.CDS.4450
   MetaNetX MNXR101984

124. nitrate transport in via proton symport
   H+ [extracellular] + Nitrate [extracellular] => H+ [cytoplasm] + Nitrate [cytoplasm]
   Genes: ERR171281.contigs.RAST.CDS.4450
   MetaNetX MNXR3846

125. O2 transport in via diffusion
   O2 [extracellular] => O2 [cytoplasm]

126. Octadecanoate transport via proton symport
   H+ [extracellular] + octadecanoate (n-C18:0) [extracellular] => H+ [cytoplasm] + octadecanoate (n-C18:0) [cytoplasm]
   MetaNetX MNXR3943

127. Oxalate secretion by diffusion
   oxalate(2-) [cytoplasm] => oxalate(2-) [extracellular]

128. Lead (Pb+2) ABC transporter
   ATP [cytoplasm] + H2O [cytoplasm] + Lead [cytoplasm] => ADP [cytoplasm] + H+ [cytoplasm] + Lead [extracellular] + phosphate [cytoplasm]
   Genes: ERR171281.contigs.RAST.CDS.480 or ERR171281.contigs.RAST.CDS.2315 or ERR171281.contigs.RAST.CDS.3697 or ERR171281.contigs.RAST.CDS.2314 or ERR171281.contigs.RAST.CDS.4601 or ERR171281.contigs.RAST.CDS.93 or ERR171281.contigs.RAST.CDS.2651 or ERR171281.contigs.RAST.CDS.2312
   MetaNetX MNXR94339

129. L-phenylalanine reversible transport via proton symport
   H+ [extracellular] + L-phenylalanine [extracellular] <=> H+ [cytoplasm] + L-phenylalanine [cytoplasm]
   MetaNetX MNXR29122

130. phosphate transport via ABC system, EC 3.6.3.27
   ATP [cytoplasm] + H2O [cytoplasm] + phosphate [extracellular] => ADP [cytoplasm] + H+ [cytoplasm] + 2 phosphate [cytoplasm]
   Genes: (ERR171281.contigs.RAST.CDS.2518 or ERR171281.contigs.RAST.CDS.1130) and (ERR171281.contigs.RAST.CDS.1128 or ERR171281.contigs.RAST.CDS.2520) and (ERR171281.contigs.RAST.CDS.1131 or ERR171281.contigs.RAST.CDS.2517) and (ERR171281.contigs.RAST.CDS.2519 or ERR171281.contigs.RAST.CDS.1129)
   MetaNetX MNXR4293

131. PIt6b irreversible
   H+ [extracellular] + phosphate [extracellular] => H+ [cytoplasm] + phosphate [cytoplasm]
   Genes: ERR171281.contigs.RAST.CDS.5305

132. PIt7ir
   3 Sodium [extracellular] + phosphate [extracellular] => 3 Sodium [cytoplasm] + phosphate [cytoplasm]
   Genes: ERR171281.contigs.RAST.CDS.2762 or ERR171281.contigs.RAST.CDS.2508

133. Diphosphate exporter
   Diphosphate [cytoplasm] => Diphosphate [extracellular]
   Genes: ERR171281.contigs.RAST.CDS.5305

134. Transport of Proline via Pat4
   L-proline [extracellular] <=> L-proline [cytoplasm]
   Genes: ERR171281.contigs.RAST.CDS.5397
   MetaNetX MNXR4457

135. L proline transport in via proton symport
   H+ [extracellular] + L-proline [extracellular] => H+ [cytoplasm] + L-proline [cytoplasm]
   Genes: ERR171281.contigs.RAST.CDS.5397

136. Na+/Proline-L Symporter
   Sodium [extracellular] + L-proline [extracellular] => Sodium [cytoplasm] + L-proline [cytoplasm]
   Genes: ERR171281.contigs.RAST.CDS.649
   MetaNetX MNXR103197

137. Putrescine-ABC transport, EC 3.6.3.31
   ATP [cytoplasm] + H2O [cytoplasm] + Putrescine [extracellular] => ADP [cytoplasm] + H+ [cytoplasm] + phosphate [cytoplasm] + Putrescine [cytoplasm]
   Genes: (ERR171281.contigs.RAST.CDS.2634 or ERR171281.contigs.RAST.CDS.4904) and (ERR171281.contigs.RAST.CDS.4901 or ERR171281.contigs.RAST.CDS.2636) and unknown genes and ERR171281.contigs.RAST.CDS.4902 and (ERR171281.contigs.RAST.CDS.4903 or ERR171281.contigs.RAST.CDS.2635) and unknown gene
   MetaNetX MNXR29076

138. riboflavin transport in via proton symport reversible
   H+ [extracellular] + Riboflavin [extracellular] <=> H+ [cytoplasm] + Riboflavin [cytoplasm]
   Genes: ERR171281.contigs.RAST.CDS.3603 or ERR171281.contigs.RAST.CDS.170
   MetaNetX MNXR4624

139. salicin transport via PEP:Pyr PTS
   Phosphoenolpyruvate [cytoplasm] + Salicin [extracellular] => Pyruvate [cytoplasm] + Salicin 6-phosphate [cytoplasm]
   Genes: unknown genes and ERR171281.contigs.RAST.CDS.2579 and unknown gene and (ERR171281.contigs.RAST.CDS.4920 or ERR171281.contigs.RAST.CDS.3232)
   MetaNetX MNXR55898

140. D sorbitol transport via PEPPyr PTS
   Phosphoenolpyruvate [cytoplasm] + D-glucitol [extracellular] => Pyruvate [cytoplasm] + D-Sorbitol 6-phosphate [cytoplasm]
   Genes: unknown genes and ERR171281.contigs.RAST.CDS.2579 and (ERR171281.contigs.RAST.CDS.4920 or ERR171281.contigs.RAST.CDS.3232) and unknown gene
   MetaNetX MNXR4785

141. L-serine reversible transport via proton symport
   H+ [extracellular] + L-serine [extracellular] <=> H+ [cytoplasm] + L-serine [cytoplasm]
   Genes: ERR171281.contigs.RAST.CDS.4616 or ERR171281.contigs.RAST.CDS.4488 or ERR171281.contigs.RAST.CDS.3418
   MetaNetX MNXR104352

142. Siroheme transport via ABC system
   ATP [cytoplasm] + H2O [cytoplasm] + Siroheme [extracellular] => ADP [cytoplasm] + H+ [cytoplasm] + phosphate [cytoplasm] + Siroheme [cytoplasm]

143. sulfate transport in via proton symport
   H+ [extracellular] + sulfate [extracellular] <=> H+ [cytoplasm] + sulfate [cytoplasm]
   Genes: ERR171281.contigs.RAST.CDS.4383
   MetaNetX MNXR4870

144. spermidine transport via ABC system, EC 3.6.3.31
   ATP [cytoplasm] + H2O [cytoplasm] + Spermidine [extracellular] => ADP [cytoplasm] + H+ [cytoplasm] + phosphate [cytoplasm] + Spermidine [cytoplasm]
   Genes: (ERR171281.contigs.RAST.CDS.4904 or ERR171281.contigs.RAST.CDS.2634) and (ERR171281.contigs.RAST.CDS.4901 or ERR171281.contigs.RAST.CDS.2636) and unknown genes and ERR171281.contigs.RAST.CDS.4902 and (ERR171281.contigs.RAST.CDS.4903 or ERR171281.contigs.RAST.CDS.2635) and unknown gene
   MetaNetX MNXR29075

145. stachyose transport via ABC system (import)
   ATP [cytoplasm] + H2O [cytoplasm] + Stachyose [extracellular] => ADP [cytoplasm] + H+ [cytoplasm] + phosphate [cytoplasm] + Stachyose [cytoplasm]

146. succinate transport via proton symport
   H+ [extracellular] + Succinate [extracellular] <=> H+ [cytoplasm] + Succinate [cytoplasm]
   MetaNetX MNXR4949

147. sucrose transport via PEP:Pyr PTS, EC 2.7.1.69
   Phosphoenolpyruvate [cytoplasm] + Sucrose [extracellular] => Pyruvate [cytoplasm] + Sucrose 6-phosphate [cytoplasm]
   Genes: (ERR171281.contigs.RAST.CDS.3232 or ERR171281.contigs.RAST.CDS.4920) and ERR171281.contigs.RAST.CDS.4440 and ERR171281.contigs.RAST.CDS.2579 and ERR171281.contigs.RAST.CDS.4440
   MetaNetX MNXR4963

148. Thymidine Transport in via Proton Symport Reversible
   H+ [extracellular] + Thymidine [extracellular] <=> H+ [cytoplasm] + Thymidine [cytoplasm]
   Genes: ERR171281.contigs.RAST.CDS.5462
   MetaNetX MNXR5042

149. thiamine transport via ABC system
   ATP [cytoplasm] + H2O [cytoplasm] + Thiamin [extracellular] => ADP [cytoplasm] + H+ [cytoplasm] + phosphate [cytoplasm] + Thiamin [cytoplasm]
   Genes: unknown gene and ERR171281.contigs.RAST.CDS.4928 and ERR171281.contigs.RAST.CDS.4927
   MetaNetX MNXR5051

150. trehalose transport via PEP:Pyr PTS, EC 2.7.1.69
   Phosphoenolpyruvate [cytoplasm] + Trehalose [extracellular] => Pyruvate [cytoplasm] + alpha,alpha-Trehalose 6-phosphate [cytoplasm]
   Genes: unknown gene and (ERR171281.contigs.RAST.CDS.3232 or ERR171281.contigs.RAST.CDS.4920) and unknown gene and ERR171281.contigs.RAST.CDS.2579
   MetaNetX MNXR5126

151. Tetradecanoate transport via proton symport
   H+ [extracellular] + tetradecanoate (n-C14:0) [extracellular] => H+ [cytoplasm] + tetradecanoate (n-C14:0) [cytoplasm]
   MetaNetX MNXR5159

152. L-tyrosine reversible transport via proton symport
   H+ [extracellular] + L-tyrosine [extracellular] <=> H+ [cytoplasm] + L-tyrosine [cytoplasm]
   MetaNetX MNXR5180

153. uracil transport in via proton symport
   H+ [extracellular] + uracil [extracellular] => H+ [cytoplasm] + uracil [cytoplasm]
   Genes: ERR171281.contigs.RAST.CDS.4819

154. Urea Transport via Facilitate Diffusion
   Urea [extracellular] <=> Urea [cytoplasm]
   Genes: ERR171281.contigs.RAST.CDS.4336
   MetaNetX MNXR105156

155. Uridine Transport in via Proton Symport Reversible
   H+ [extracellular] + Uridine [extracellular] <=> H+ [cytoplasm] + Uridine [cytoplasm]
   Genes: ERR171281.contigs.RAST.CDS.5462
   MetaNetX MNXR5310

156. L-valine reversible transport via proton symport
   H+ [extracellular] + L-valine [extracellular] <=> H+ [cytoplasm] + L-valine [cytoplasm]
   Genes: ERR171281.contigs.RAST.CDS.2367 or ERR171281.contigs.RAST.CDS.4077 or ERR171281.contigs.RAST.CDS.3833 or ERR171281.contigs.RAST.CDS.5314 or ERR171281.contigs.RAST.CDS.1148
   MetaNetX MNXR5323

157. xanthine transport in via proton symport
   H+ [extracellular] + Xanthine [extracellular] => H+ [cytoplasm] + Xanthine [cytoplasm]
   Genes: ERR171281.contigs.RAST.CDS.2656 or ERR171281.contigs.RAST.CDS.1326

158. D-Xylose Reversible Transport
   aldehydo-D-xylose [extracellular] <=> aldehydo-D-xylose [cytoplasm]
   Genes: ERR171281.contigs.RAST.CDS.3044 or ERR171281.contigs.RAST.CDS.195
   MetaNetX MNXR105270

159. Major Facilitator (Mfs) Tcdb:2.A.18.6.3
   L-glutamate [extracellular] + Sodium [extracellular] => L-glutamate [cytoplasm] + Sodium [cytoplasm]
   Genes: ERR171281.contigs.RAST.CDS.4401

160. Y+Lat2 Utilized Transport
   L-arginine [extracellular] + Ornithine [cytoplasm] <=> L-arginine [cytoplasm] + Ornithine [extracellular]
   Genes: ERR171281.contigs.RAST.CDS.133 or ERR171281.contigs.RAST.CDS.2368 or ERR171281.contigs.RAST.CDS.124 or ERR171281.contigs.RAST.CDS.129 or ERR171281.contigs.RAST.CDS.4718
   MetaNetX MNXR30738

161. Major Facilitator(MFS) TCDB:2.A.1.14.6
   Chloride [extracellular] <=> Chloride [cytoplasm]
   Genes: ERR171281.contigs.RAST.CDS.2743
   MetaNetX MNXR1218

162. Copper transport via ABC system, EC 3.6.3.4
   ATP [cytoplasm] + Cu2+ [extracellular] + H2O [cytoplasm] => ADP [cytoplasm] + Cu2+ [cytoplasm] + H+ [cytoplasm] + phosphate [cytoplasm]
   Genes: ERR171281.contigs.RAST.CDS.2315 or ERR171281.contigs.RAST.CDS.3697 or ERR171281.contigs.RAST.CDS.480 or ERR171281.contigs.RAST.CDS.2312 or ERR171281.contigs.RAST.CDS.4601 or ERR171281.contigs.RAST.CDS.93 or ERR171281.contigs.RAST.CDS.2314 or ERR171281.contigs.RAST.CDS.2651
   MetaNetX MNXR19990

163. Copper export via ATPase, EC 3.6.3, 3.6.3.4
   ATP [cytoplasm] + Cu2+ [cytoplasm] + H2O [cytoplasm] => ADP [cytoplasm] + Cu2+ [extracellular] + H+ [cytoplasm] + phosphate [cytoplasm]
   Genes: ERR171281.contigs.RAST.CDS.2312 or ERR171281.contigs.RAST.CDS.93 or ERR171281.contigs.RAST.CDS.4601 or ERR171281.contigs.RAST.CDS.2314 or ERR171281.contigs.RAST.CDS.2651 or ERR171281.contigs.RAST.CDS.2315 or ERR171281.contigs.RAST.CDS.3697 or ERR171281.contigs.RAST.CDS.480
   MetaNetX MNXR19990

164. L-lysine reversible transport via proton symport
   H+ [extracellular] + L-lysine [extracellular] <=> H+ [cytoplasm] + L-lysine [cytoplasm]
   Genes: ERR171281.contigs.RAST.CDS.3431
   MetaNetX MNXR3355

165. L-lysine transport out via proton antiport (cytoplasm to extracellular)
   H+ [extracellular] + L-lysine [cytoplasm] => H+ [cytoplasm] + L-lysine [extracellular]
   Genes: ERR171281.contigs.RAST.CDS.5169

166. magnesium transport via ABC system, EC 3.6.3.2
   ATP [cytoplasm] + H2O [cytoplasm] + magnesium [extracellular] => ADP [cytoplasm] + H+ [cytoplasm] + magnesium [cytoplasm] + phosphate [cytoplasm]
   MetaNetX MNXR3513

167. magnesium transport in/out via permease (no H+)
   magnesium [cytoplasm] <=> magnesium [extracellular]
   Genes: ERR171281.contigs.RAST.CDS.4403 or ERR171281.contigs.RAST.CDS.241 or ERR171281.contigs.RAST.CDS.3061 or ERR171281.contigs.RAST.CDS.4439
   MetaNetX MNXR3516

168. D-ribose transport out via ABC system
   ATP [cytoplasm] + H2O [cytoplasm] + D-ribose [cytoplasm] => ADP [cytoplasm] + H+ [cytoplasm] + phosphate [cytoplasm] + D-ribose [extracellular]
   Genes: unknown genes and ERR171281.contigs.RAST.CDS.2442 and ERR171281.contigs.RAST.CDS.4563
   MetaNetX MNXR69860

169. D-ribose transport via ABC system, EC 3.6.3.17
   ATP [cytoplasm] + H2O [cytoplasm] + D-ribose [extracellular] => ADP [cytoplasm] + H+ [cytoplasm] + phosphate [cytoplasm] + D-ribose [cytoplasm]
   Genes: (unknown gene and ERR171281.contigs.RAST.CDS.2442 and unknown gene and ERR171281.contigs.RAST.CDS.4563) or ERR171281.contigs.RAST.CDS.4564
   MetaNetX MNXR69860